Valine, leucine, and isoleucine metabolism in Escherichia coli KTE44
Subsystem of AGORA2 Escherichia coli KTE44, a genome-scale metabolic model of Escherichia coli KTE44, version 2.01. It holds 31 reactions and 36 genes.

reaction | equation | compartment | EC | gene rule | PMID
ACOADH2: acyl-CoA dehydrogenase (Isobutiryl-CoA) | 2 isobutyryl-CoA(4-) + O2 → 2 2-Methylprop-2-enoyl-CoA + 2 H2O | cytosol | 1.3.8.1 | WGI_RS20585 | -
ALAM: (2S)-alpha-Leucine 2,3-aminomutase | L-leucine ⇌ (3R)-beta-Leucine | cytosol | - | WGI_RS08520 | -
DHAD1: dihydroxy-acid dehydratase (2,3-dihydroxy-3-methylbutanoate) | (R)-2,3-Dihydroxy-3-methylbutanoate → 3-methyl-2-oxobutanoate + H2O | cytosol | 4.2.1.9 | 1169361.3.4951.peg | -
3MOBS: 3-methyl-2-oxobutanoate synthase | 3-Carboxy-3-hydroxy-4-methylpentanoate + CoA + H+ ⇌ 3-methyl-2-oxobutanoate + Acetyl-CoA + H2O | cytosol | 2.3.3.13, 4.1.3.12 | 1169361.3.557.peg | -
VALTA: Valine Transaminase | 2-Oxoglutarate + L-valine ⇌ 3-methyl-2-oxobutanoate + L-glutamate | cytosol | 2.6.1.42, 2.6.1.6 | 1169361.3.4950_18.peg | -
VPAMTr: Valine-pyruvate aminotransferase, reversible | Pyruvate + L-valine ⇌ 3-methyl-2-oxobutanoate + L-alanine | cytosol | 2.6.1.66 | 1169361.3.4759.peg | -
ILETA: Isoleucine Transaminase | 2-Oxoglutarate + L-isoleucine ⇌ 3-methyl-2-oxopentanoate + L-glutamate | cytosol | 2.6.1.42 | 1169361.3.4950_18.peg | -
OIVD3: 2-oxoisovalerate dehydrogenase (acylating; 3-methyl-2-oxopentanoate) | 3-methyl-2-oxopentanoate + CoA + NAD+ → 2-methylbutanoyl-CoA(4-) + CO2 + NADH | cytosol | 1.2.1.25 | - | -
ACOAD20: (S)-2-methylbutanoyl-CoA:oxygen 2,3-oxidoreductase | 2 2-methylbutanoyl-CoA(4-) + O2 → 2 2-methylcrotonoyl-CoA(4-) + 2 H2O | cytosol | 1.3.8.1 | WGI_RS20585 | -
LEUTA: Leucine Transaminase | 2-Oxoglutarate + L-leucine ⇌ 4-methyl-2-oxopentanoate + L-glutamate | cytosol | 2.6.1.42, 2.6.1.6, 2.6.1.67 | 1169361.3.4950_18.peg | -
OIVD1r: 2-oxoisovalerate dehydrogenase (acylating; 4-methyl-2-oxopentaoate) | 4-methyl-2-oxopentanoate + CoA + NAD+ ⇌ CO2 + Isovaleryl-CoA + NADH | cytosol | 1.2.1.25 | - | -
HIBD: 3 hydroxyisobutyrate dehydrogenase | 3-hydroxy-2-methylpropanoate + NAD+ → 2-methyl-3-oxopropanoate + H+ + NADH | cytosol | 1.1.1.31 | WGI_RS08135 or WGI_RS00625 | -
IPMD2: (2R,3S)-3-methylmalate:NAD+ oxidoreductase | D-erythro-3-Methylmalate + NAD+ → 2-Oxobutanoate + CO2 + NADH | cytosol | - | 1169361.3.556.peg | -
ACHBPL: (S)-2-Aceto-2-hydroxybutanoate pyruvate-lyase (carboxylating) | 2-Oxobutanoate + Hydroxy ethyl Thiamin diphosphate ⇌ (S)-2-Aceto-2-hydroxybutanoate + Thiamine diphosphate | cytosol | 2.2.1.6 | 1169361.3.4861_7.peg or 1169361.3.4862_6.peg or 1169361.3.4948_6.peg or 1169361.3.4949_7.peg or 1169361.3.560_6.peg or 1169361.3.561_7.peg | -
2AHBUTI: (S)-2-Aceto-2-hydroxybutanoate isomerase | (S)-2-Aceto-2-hydroxybutanoate ⇌ (R)-3-Hydroxy-3-methyl-2-oxopentanoate | cytosol | 1.1.1.86, 5.4.99.3 | (WGI_RS00965 or WP_001531080.1) or (WGI_RS00965 or WP_001531080.1) | -
23DHMPO: (R)-2,3-Dihydroxy-3-methylpentanoate:NADP+ oxidoreductase | (R)-2,3-Dihydroxy-3-methylpentanoate + NADP+ ⇌ (R)-3-Hydroxy-3-methyl-2-oxopentanoate + H+ + NADPH | cytosol | 1.1.1.86 | (WP_001531080.1 or WGI_RS00965) or (WP_001531080.1 or WGI_RS00965) | -
KARA2: ketol-acid reductoisomerase (2-Acetolactate) | (S)-2-Aceto-2-hydroxybutanoate + H+ + NADPH ⇌ (R)-2,3-Dihydroxy-3-methylpentanoate + NADP+ | cytosol | 1.1.1.86 | 1169361.3.4954.peg | -
DHAD2: Dihydroxy-acid dehydratase (2,3-dihydroxy-3-methylpentanoate) | (R)-2,3-Dihydroxy-3-methylpentanoate → 3-methyl-2-oxopentanoate + H2O | cytosol | 4.2.1.9 | 1169361.3.4951.peg | -
ACLS_a: pyruvatethiamin diphosphate acetaldehydetransferase | H+ + Pyruvate + Thiamine diphosphate → CO2 + Hydroxy ethyl Thiamin diphosphate | cytosol | 2.2.1.6 | ((WGI_RS01420 or WGI_RS21625 or WGI_RS00995) and (WP_001300383.1 or WGI_RS00990 or WGI_RS21620 or WGI_RS01425)) or (WGI_RS21455 or WP_000003820.1) | -
ACLS_b: 2-Acetolactate pyruvate-lyase (carboxylating) | (S)-2-Acetolactate + Thiamine diphosphate ⇌ Hydroxy ethyl Thiamin diphosphate + Pyruvate | cytosol | 2.2.1.6 | 1169361.3.4861_7.peg or 1169361.3.4862_6.peg or 1169361.3.4948_6.peg or 1169361.3.4949_7.peg or 1169361.3.560_6.peg or 1169361.3.561_7.peg | -
LPAMS: Lipoamide synthase | S-Acetyldihydrolipoamide + Thiamine diphosphate → Hydroxy ethyl Thiamin diphosphate + lipoamide | cytosol | 1.2.4.1 | WGI_RS21455 or WP_000003820.1 | -
IPMDr: 3-isopropylmalate dehydrogenase (EC 1.1.1.85) | 3-Carboxy-2-hydroxy-4-methylpentanoate + NAD+ ⇌ 3-Carboxy-4-methyl-2-oxopentanoate + H+ + NADH | cytosol | 1.1.1.85 | 1169361.3.556.peg | -
OMCDC: 2-Oxo-4-methyl-3-carboxypentanoate decarboxylation | 3-Carboxy-4-methyl-2-oxopentanoate + H+ → 4-methyl-2-oxopentanoate + CO2 | cytosol | 1.1.1.85 | - | -
IPPMIa: 3-isopropylmalate dehydratase | 3-Carboxy-2-hydroxy-4-methylpentanoate ⇌ 2-Isopropylmaleate + H2O | cytosol | 4.2.1.33 | 1169361.3.554_16.peg or 1169361.3.555_15.peg | -
IPPMIb: 2-isopropylmalate hydratase | 2-Isopropylmaleate + H2O ⇌ 3-Carboxy-3-hydroxy-4-methylpentanoate | cytosol | 4.2.1.33 | 1169361.3.554_16.peg or 1169361.3.555_15.peg | -
KARA1: ketol-acid reductoisomerase (2,3-dihydroxy-3-methylbutanoate) | (R)-2,3-Dihydroxy-3-methylbutanoate + NADP+ ⇌ (S)-2-Acetolactate + H+ + NADPH | cytosol | 1.1.1.86 | 1169361.3.4954.peg | -
ALACI: (S)-2-Acetolactate isomerase | (S)-2-Acetolactate ⇌ 2-Oxo-3-hydroxyisovalerate | cytosol | 5.4.99.3, 1.1.1.86 | 1169361.3.4954.peg | -
KARA3: ketol-acid reductoisomerase (2,3-dihydroxy-3-methylbutanoate) | (R)-2,3-Dihydroxy-3-methylbutanoate + NADP+ ⇌ 2-Oxo-3-hydroxyisovalerate + H+ + NADPH | cytosol | 1.1.1.86 | 1169361.3.4954.peg | -
MACCOAT: 2-Methylacetyl-CoA thiolase | 2-methylacetoacetyl-CoA(4-) + CoA → Acetyl-CoA + Propanoyl-CoA | cytosol | 2.3.1.16 | WGI_RS00630 or WP_001531113.1 or WGI_RS08720 or WP_001530662.1 or WGI_RS08130 | -
MMCD: Methylmalonyl Coenzyme A Decarboxylase | H+ + (S)-methylmalonyl-CoA(5-) → CO2 + Propanoyl-CoA | cytosol | 4.1.1.9 | WGI_RS05430 or WP_000122080.1 | -
MMCOAHL: (2R,3S)-2-methylmalyl-CoA hydro-lyase (2-methylfumaryl-CoA-forming) | L-erythro-3-Methylmalyl-CoA ⇌ H2O + H+ + Mesaconyl-CoA | cytosol | - | WGI_RS08135 or WGI_RS00625 | -